# Phenylalanine, tyrosine and tryptophan biosynthesis - Klebsiella pneumoniae subsp. pneumoniae 1084 (serotype K1)
KEGG pathway kpp00400
Organism: Klebsiella pneumoniae subsp. pneumoniae 1084 (serotype K1) (Prokaryotes > Bacteria > Enterobacteria > Klebsiella)
Genes are placed on KEGG's reference pathway by orthology. The organism may not use every step.
Class: Metabolism > Amino acid metabolism

[Shikimate pathway, phosphoenolpyruvate + erythrose-4P => chorismate (module M00022, complete in this genome)]
Step 1: Phosphoenolpyruvate + D-Erythrose 4-phosphate => 2-Dehydro-3-deoxy-D-arabino-heptonate 7-phosphate. Phosphoenolpyruvate + D-Erythrose 4-phosphate + H2O <=> 2-Dehydro-3-deoxy-D-arabino-heptonate 7-phosphate + Orthophosphate (R01826, EC 2.5.1.54). Catalysed by 3-deoxy-7-phosphoheptulonate synthase: A79E_1178, A79E_2077, A79E_3478.
Step 2: 2-Dehydro-3-deoxy-D-arabino-heptonate 7-phosphate => 3-Dehydroquinate. 2-Dehydro-3-deoxy-D-arabino-heptonate 7-phosphate <=> 3-Dehydroquinate + Orthophosphate (R03083, EC 4.2.3.4). Catalysed by 3-dehydroquinate synthase: A79E_0351.
Step 3: 3-Dehydroquinate <=> 3-Dehydroshikimate. 3-Dehydroquinate <=> 3-Dehydroshikimate + H2O (R03084, EC 4.2.1.10). Catalysed by 3-dehydroquinate dehydratase I: A79E_4228; 3-dehydroquinate dehydratase II: A79E_0449.
Step 4: 3-Dehydroshikimate <=> Shikimate. Shikimate + NADP+ <=> 3-Dehydroshikimate + NADPH + H+ (R02413, EC 1.1.1.25). Catalysed by shikimate dehydrogenase: A79E_0429.
Step 5: Shikimate => Shikimate 3-phosphate. ATP + Shikimate <=> ADP + Shikimate 3-phosphate (R02412, EC 2.7.1.71). Catalysed by shikimate kinase: A79E_3953, A79E_0350.
Step 6: Shikimate 3-phosphate <=> 5-O-(1-Carboxyvinyl)-3-phosphoshikimate. Phosphoenolpyruvate + Shikimate 3-phosphate <=> Orthophosphate + 5-O-(1-Carboxyvinyl)-3-phosphoshikimate (R03460, EC 2.5.1.19). Catalysed by 3-phosphoshikimate 1-carboxyvinyltransferase: A79E_3302.
Step 7: 5-O-(1-Carboxyvinyl)-3-phosphoshikimate => Chorismate. 5-O-(1-Carboxyvinyl)-3-phosphoshikimate <=> Chorismate + Orthophosphate (R01714, EC 4.2.3.5). Catalysed by chorismate synthase: A79E_1381.

[Tryptophan biosynthesis, chorismate => tryptophan (module M00023, complete in this genome)]
Step 1: Chorismate => Anthranilate. Chorismate + Ammonia <=> Anthranilate + Pyruvate + H2O (R00985, EC 4.1.3.27). Catalysed by anthranilate synthase component I: A79E_2923; anthranilate synthase/phosphoribosyltransferase: A79E_2924. Alternatively: Chorismate + L-Glutamine <=> Anthranilate + Pyruvate + L-Glutamate (R00986, EC 4.1.3.27). Catalysed by anthranilate synthase component I: A79E_2923; anthranilate synthase/phosphoribosyltransferase: A79E_2924.
Step 2: Anthranilate <=> N-(5-Phospho-D-ribosyl)anthranilate. N-(5-Phospho-D-ribosyl)anthranilate + Diphosphate <=> Anthranilate + 5-Phospho-alpha-D-ribose 1-diphosphate (R01073, EC 2.4.2.18). Catalysed by anthranilate synthase/phosphoribosyltransferase: A79E_2924.
Step 3: N-(5-Phospho-D-ribosyl)anthranilate <=> 1-(2-Carboxyphenylamino)-1-deoxy-D-ribulose 5-phosphate (R03509, EC 5.3.1.24). Catalysed by indole-3-glycerol phosphate synthase / phosphoribosylanthranilate isomerase: A79E_2925.
Step 4: 1-(2-Carboxyphenylamino)-1-deoxy-D-ribulose 5-phosphate <=> Indoleglycerol phosphate. 1-(2-Carboxyphenylamino)-1-deoxy-D-ribulose 5-phosphate <=> Indoleglycerol phosphate + CO2 + H2O (R03508, EC 4.1.1.48). Catalysed by indole-3-glycerol phosphate synthase / phosphoribosylanthranilate isomerase: A79E_2925.
Step 5: Indoleglycerol phosphate <=> L-Tryptophan. L-Serine + Indoleglycerol phosphate <=> L-Tryptophan + D-Glyceraldehyde 3-phosphate + H2O (R02722, EC 4.2.1.20). Catalysed by tryptophan synthase alpha chain: A79E_2927; tryptophan synthase beta chain: A79E_2926.

[Phenylalanine biosynthesis, chorismate => phenylpyruvate => phenylalanine (module M00024, complete in this genome)]
Step 1: Chorismate <=> Prephenate (R01715, EC 5.4.99.5). Catalysed by chorismate mutase / prephenate dehydratase: A79E_1181; chorismate mutase / prephenate dehydrogenase: A79E_1179.
Step 2: Prephenate => Phenylpyruvate. Prephenate <=> Phenylpyruvate + H2O + CO2 (R01373, EC 4.2.1.51, 4.2.1.91). Catalysed by cyclohexadienyl dehydratase: A79E_1121; chorismate mutase / prephenate dehydratase: A79E_1181.
Step 3: Phenylpyruvate <=> L-Phenylalanine. L-Phenylalanine + 2-Oxoglutarate <=> Phenylpyruvate + L-Glutamate (R00694, EC 2.6.1.1, 2.6.1.57, 2.6.1.9). Catalysed by aspartate aminotransferase: A79E_3282; histidinol-phosphate aminotransferase: A79E_1628; aromatic-amino-acid transaminase: A79E_4749, A79E_2800.

[Tyrosine biosynthesis, chorismate => HPP => tyrosine (module M00025, complete in this genome)]
Step 1: Chorismate <=> Prephenate. Reaction R01715 (A79E_1181, A79E_1179), as in step 1 of module M00024.
Step 2: Prephenate <=> 3-(4-Hydroxyphenyl)pyruvate. Prephenate + NAD+ <=> 3-(4-Hydroxyphenyl)pyruvate + CO2 + NADH + H+ (R01728, EC 1.3.1.12). Catalysed by chorismate mutase / prephenate dehydrogenase: A79E_1179.
Step 3: 3-(4-Hydroxyphenyl)pyruvate <=> L-Tyrosine. L-Tyrosine + 2-Oxoglutarate <=> 3-(4-Hydroxyphenyl)pyruvate + L-Glutamate (R00734, EC 2.6.1.1, 2.6.1.57, 2.6.1.9). Catalysed by aspartate aminotransferase: A79E_3282; histidinol-phosphate aminotransferase: A79E_1628; aromatic-amino-acid transaminase: A79E_4749, A79E_2800.

[Further reactions]
  Prephenate => L-Arogenate. Oxaloacetate + L-Arogenate <=> L-Aspartate + Prephenate (R01731, EC 2.6.1.57). Catalysed by aromatic-amino-acid transaminase: A79E_4749, A79E_2800.
  L-Arogenate => L-Phenylalanine. L-Arogenate <=> L-Phenylalanine + H2O + CO2 (R00691, EC 4.2.1.51, 4.2.1.91). Catalysed by cyclohexadienyl dehydratase: A79E_1121; chorismate mutase / prephenate dehydratase: A79E_1181.
  3-Dehydroshikimate => 3,4-Dihydroxybenzoate. 3-Dehydroshikimate <=> 3,4-Dihydroxybenzoate + H2O (R01627, EC 4.2.1.118). Catalysed by 3-dehydroshikimate dehydratase: A79E_2114.
  Shikimate <=> 3-Dehydroshikimate. Shikimate + PQQ <=> 3-Dehydroshikimate + PQQH2 (R02415, EC 1.1.5.8). Catalysed by quinate dehydrogenase (quinone): A79E_2297.
  Indoleglycerol phosphate <=> Indole. Indoleglycerol phosphate <=> Indole + D-Glyceraldehyde 3-phosphate (R02340, EC 4.2.1.20). Catalysed by tryptophan synthase alpha chain: A79E_2927; tryptophan synthase beta chain: A79E_2926.
  Indole => L-Tryptophan. L-Serine + Indole <=> L-Tryptophan + H2O (R00674, EC 4.2.1.20). Catalysed by tryptophan synthase alpha chain: A79E_2927; tryptophan synthase beta chain: A79E_2926.
  Quinate <=> 3-Dehydroquinate. Quinate + PQQ <=> PQQH2 + 3-Dehydroquinate (R01873, EC 1.1.5.8). Catalysed by quinate dehydrogenase (quinone): A79E_2297.

[Modules complete in this genome]
  Shikimate pathway, phosphoenolpyruvate + erythrose-4P => chorismate (M00022)
  Tryptophan biosynthesis, chorismate => tryptophan (M00023)
  Phenylalanine biosynthesis, chorismate => phenylpyruvate => phenylalanine (M00024)
  Tyrosine biosynthesis, chorismate => HPP => tyrosine (M00025)
